A KEGG organism pathway
Organism: Chitinophaga sp. 180180018-2 (Prokaryotes > Bacteria > Bacteroidota > Chitinophaga)
Derived from the reference map by orthology, which does not show that the pathway is active here.
Only part of this genome's gene assignments is listed here.

Reactions
* Acetyl-CoA => Malonyl-CoA. ATP + Acetyl-CoA + HCO3- <=> ADP + Orthophosphate + Malonyl-CoA (R00742, EC 6.4.1.2). Catalysed by acetyl-CoA carboxylase carboxyl transferase subunit beta: accD (UNH65_12310); acetyl-CoA carboxylase biotin carboxyl carrier protein: accB (UNH65_25395).
* Fumarate <=> (S)-Malate. (S)-Malate <=> Fumarate + H2O (R01082, EC 4.2.1.2). Catalysed by fumarate hydratase, class II: fumC (UNH65_32330).
* Acetyl-CoA => Pyruvate. 2 Reduced ferredoxin + Acetyl-CoA + CO2 + 2 H+ <=> 2 Oxidized ferredoxin + Pyruvate + CoA (R01196, EC 1.2.7.11). Catalysed by 2-oxoglutarate/2-oxoacid ferredoxin oxidoreductase subunit alpha: porG (UNH65_27800).
* Oxaloacetate => (S)-Malate. (S)-Malate + NAD+ <=> Oxaloacetate + NADH + H+ (R00342, EC 1.1.1.37). Catalysed by malate dehydrogenase: mdh (UNH65_25410).
* Succinate => Succinyl-CoA. ATP + Succinate + CoA <=> ADP + Orthophosphate + Succinyl-CoA (R00405, EC 6.2.1.5). Catalysed by succinyl-CoA synthetase alpha subunit: sucD (UNH65_27570); succinyl-CoA synthetase beta subunit: sucC (UNH65_02595).
* Succinyl-CoA => 2-Oxoglutarate. 2 Reduced ferredoxin + Succinyl-CoA + CO2 + 2 H+ <=> 2 Oxidized ferredoxin + 2-Oxoglutarate + CoA (R01197, EC 1.2.7.11, 1.2.7.3). Catalysed by 2-oxoglutarate/2-oxoacid ferredoxin oxidoreductase subunit alpha: porG.
* 2-Oxoglutarate => Isocitrate. Isocitrate + NADP+ <=> 2-Oxoglutarate + CO2 + NADPH + H+ (R00267, EC 1.1.1.42). Catalysed by isocitrate dehydrogenase: icd (UNH65_02645), icd (UNH65_02650).
* 10-Formyltetrahydrofolate => 5,10-Methenyltetrahydrofolate. 5,10-Methenyltetrahydrofolate + H2O <=> 10-Formyltetrahydrofolate + H+ (R01655, EC 3.5.4.9). Catalysed by methylenetetrahydrofolate dehydrogenase (NADP+) / methenyltetrahydrofolate cyclohydrolase: folD (UNH65_01380).
* 5,10-Methenyltetrahydrofolate => 5,10-Methylenetetrahydrofolate. 5,10-Methylenetetrahydrofolate + NADP+ <=> 5,10-Methenyltetrahydrofolate + NADPH (R01220, EC 1.5.1.5). Catalysed by methylenetetrahydrofolate dehydrogenase (NADP+) / methenyltetrahydrofolate cyclohydrolase: folD.
* 5,10-Methylenetetrahydrofolate => 5-Methyltetrahydrofolate. 5-Methyltetrahydrofolate + NAD+ <=> 5,10-Methylenetetrahydrofolate + NADH + H+ (R07168, EC 1.5.1.54). Catalysed by methylenetetrahydrofolate reductase (NADH): metF (UNH65_29335).

This pathway is Carbon fixation pathways in prokaryotes - Chitinophaga sp. 180180018-2.
KEGG pathway chii00720
Class: Metabolism > Energy metabolism

Carbon fixation is an important pathway for autotrophs living in various environments. Plants and cyanobacteria fix CO2 as organic compounds using solar energy mainly by the reductive pentose phosphate cycle (also called Calvin cycle, Calvin-Benson cycle, or Calvin-Benson-Bassham cycle). There are, at least, five additional carbon fixation pathways known to exist in autotrophic bacteria and archaea, which differ in reducing compounds, energy source, and oxygen sensitivity of enzymes. (i) The reductive citric acid cycle (Arnon-Buchanan cycle) is found in microaerophiles and anaerobes, such as green sulfur bacteria. In one complete turn of this cycle, four molecules of CO2 are fixed by the enzymes that are sensitive to oxygen, resulting in the production of one molecule of oxaloacetate, which is itself an intermediate of the cycle. (ii) The reductive acetyl-CoA pathway (Wood-Ljungdahl pathway) is found in strictly anaerobic bacteria and archaea (Proteobacteria, Planctomycetes, Spirochaetes, and Euryarchaeota), some of which are methane-forming. A bifunctional enzyme, carbon monoxide dehydrogenase/acetyl-CoA synthase, catalyzes the reactions from CO2 to CO and from CO2 to a methyl group, and then to generate acetyl-CoA. (iii) The 3-hydroxypropionate bicycle is found in some green non-sulphur bacteria of the family Chloroflexaceae. In one complete turn of this bicycle, three molecules of bicarbonate are converted into one molecule of pyruvate. In addition, this bicycle provides the secondary benefit of useful intermediates for biosynthesis: acetyl-CoA, glyoxylate, and succinyl-CoA. (iv) The hydroxypropionate-hydroxybutyrate cycle is found in aerobic Crenarchaeota, Acidianus, Metallosphaera, and Sulfolobales. Some of the intermediates and the carboxylation reactions are the same as in the 3-hydroxypropionate bicycle. One complete turn of this cycle generates two molecules of acetyl-CoA, one of which is reutilized in the the cycle and the other is removed for cell material biosynthesis. (v) The dicarboxylate-hydroxybutyrate cycle was named after its intermediates: succinate (a kind of dicarboxylate) and hydroxybutyrate. This cycle has been found only in Ignicoccus hospitals, a strictly anaerobic hyperthermophilic archaea. Recent genome study suggests that this cycle may exist in Desulfurococcales (to which Ignicoccus belongs) and Thermoproteales (a taxon close to the origin of archaea). The first half of the cycle, from acetyl-CoA to succinate-CoA, corresponds to the reductive citric acid cycle and the latter half of the cycle, from succinate-CoA to two molecules of acetyl-CoA, corresponds to the hydroxypropionate-hydroxybutyrate cycle.
